Aminobenzoate degradation in an organism or community that the file does not name
Subsystem of HOT1A3_Union_nogap_model_SEED_model (wosnat/HOT1A3-model), a genome-scale metabolic model of an organism or community that the file does not name. It holds 7 reactions and 17 genes.
The model file names no subsystems; reactions are grouped by the subsystem or pathway that their identifiers have in BiGG, VMH, KEGG or MetaCyc, so a group may be only a fragment of its pathway.

- H2O + Benzamide => NH3 + Benzoate in the cytosol_0. Acylamide aminohydrolase (EC 3.5.1.4), encoded by ACZ81_RS18160 or ACZ81_RS07900 or ACZ81_RS19175.
- o-Hydroxylaminobenzoate <=> 3-Hydroxyanthranilate in the cytosol_0. rxn07544 (EC 5.4.99.-), encoded by ACZ81_RS12295.
- CoA + 3-Hydroxy-5-oxohexanoyl-CoA <=> Acetyl-CoA + H+ + (S)-3-Hydroxybutyryl-CoA in the cytosol_0. rxn07624 (EC 2.3.1.-), encoded by ACZ81_RS05380 or ACZ81_RS04785 or ACZ81_RS10455 or ACZ81_RS13790 or ACZ81_RS05590 or ACZ81_RS13925.
- H2O + 4-Nitrophenyl phosphate => Phosphate + PNP in the cytosol_0. 4-Nitrophenyl phosphate phosphohydrolase (EC 3.1.3.1, 3.1.3.2, 3.1.3.41), encoded by ACZ81_RS17380 or ACZ81_RS13675 or ACZ81_RS14895 or ACZ81_RS11835.
- H+ + 4-Hydroxybenzoate => CO2 + Phenol in the cytosol_0. 4 hydroxybenzoate carboxy lyase phenol forming (EC 4.1.1.61), encoded by ACZ81_RS00880 or ACZ81_RS02180.
- NADPH + O2 + H+ + Thiobenzamide => H2O + NADP + Thiobenzamide S-oxide in the cytosol_0. rxn07627 (EC 1.14.13.-), encoded by ACZ81_RS13550.
- NADPH + O2 + H+ + Thiobenzamide S-oxide => H2O + NADP + Thiobenzamide S,S-dioxide in the cytosol_0. rxn07628 (EC 1.14.13.-), encoded by ACZ81_RS13550.